A KEGG organism pathway
Organism: Thiomicrolovo zhangzhouensis (Prokaryotes > Bacteria > Campylobacterota > Thiomicrolovo)
Genes are placed on KEGG's reference pathway by orthology. The organism may not use every step.
Only part of this genome's gene assignments is listed here.

## Reaction sequence 1 (genes listed for only part of it)
1. Pyruvate <=> (S)-2-Acetolactate. (S)-2-Acetolactate + CO2 <=> 2 Pyruvate (R00226, EC 2.2.1.6). Catalysed by acetolactate synthase I/III small subunit: ilvN (WCX18_04965).
2. (S)-2-Acetolactate <=> 3-Hydroxy-3-methyl-2-oxobutanoic acid (R05071, EC 1.1.1.86). Catalysed by ketol-acid reductoisomerase: ilvC (WCX18_08395).
3. 3-Hydroxy-3-methyl-2-oxobutanoic acid <=> (R)-2,3-Dihydroxy-3-methylbutanoate. (R)-2,3-Dihydroxy-3-methylbutanoate + NADP+ <=> 3-Hydroxy-3-methyl-2-oxobutanoic acid + NADPH + H+ (R04440, EC 1.1.1.86). Catalysed by ketol-acid reductoisomerase: ilvC.
* Alternative to steps 2-3: (S)-2-Acetolactate => (R)-2,3-Dihydroxy-3-methylbutanoate. (R)-2,3-Dihydroxy-3-methylbutanoate + NADP+ <=> (S)-2-Acetolactate + NADPH + H+ (R04439, EC 1.1.1.86). Catalysed by ketol-acid reductoisomerase: ilvC.
4. (R)-2,3-Dihydroxy-3-methylbutanoate <=> 3-Methyl-2-oxobutanoic acid. (R)-2,3-Dihydroxy-3-methylbutanoate <=> 3-Methyl-2-oxobutanoic acid + H2O (R04441, EC 4.2.1.9). Catalysed by dihydroxy-acid dehydratase: ilvD (WCX18_12220).
5. 3-Methyl-2-oxobutanoic acid <=> L-Valine. Reaction R01214.
6. New starting compound: 2-Oxobutanoate <=> (S)-2-Aceto-2-hydroxybutanoate. Pyruvate + 2-Oxobutanoate <=> (S)-2-Aceto-2-hydroxybutanoate + CO2 (R08648, EC 2.2.1.6). Catalysed by acetolactate synthase I/III small subunit: ilvN.
7. (S)-2-Aceto-2-hydroxybutanoate <=> (R)-3-Hydroxy-3-methyl-2-oxopentanoate (R05069, EC 1.1.1.86). Catalysed by ketol-acid reductoisomerase: ilvC.
8. (R)-3-Hydroxy-3-methyl-2-oxopentanoate <=> (R)-2,3-Dihydroxy-3-methylpentanoate. (R)-2,3-Dihydroxy-3-methylpentanoate + NADP+ <=> (R)-3-Hydroxy-3-methyl-2-oxopentanoate + NADPH + H+ (R05068, EC 1.1.1.86). Catalysed by ketol-acid reductoisomerase: ilvC.
9. (R)-2,3-Dihydroxy-3-methylpentanoate <=> (S)-3-Methyl-2-oxopentanoic acid. (R)-2,3-Dihydroxy-3-methylpentanoate <=> (S)-3-Methyl-2-oxopentanoic acid + H2O (R05070, EC 4.2.1.9). Catalysed by dihydroxy-acid dehydratase: ilvD.
10. (S)-3-Methyl-2-oxopentanoic acid <=> L-Isoleucine. Reaction R02199.

## Reaction sequence 2 (genes listed for only part of it)
1. 5-Phospho-alpha-D-ribose 1-diphosphate <=> 1-(5-Phospho-D-ribosyl)-ATP. 1-(5-Phospho-D-ribosyl)-ATP + Diphosphate <=> ATP + 5-Phospho-alpha-D-ribose 1-diphosphate (R01071, EC 2.4.2.17). Catalysed by ATP phosphoribosyltransferase: hisG (WCX18_04865).
2. 1-(5-Phospho-D-ribosyl)-ATP <=> Phosphoribosyl-AMP. 1-(5-Phospho-D-ribosyl)-ATP + H2O <=> Phosphoribosyl-AMP + Diphosphate (R04035, EC 3.6.1.31). Catalysed by phosphoribosyl-AMP cyclohydrolase / phosphoribosyl-ATP pyrophosphohydrolase: hisIE (WCX18_11745).
3. Phosphoribosyl-AMP <=> 5-(5-Phospho-D-ribosylaminoformimino)-1-(5-phosphoribosyl)-imidazole-4-carboxamide. Phosphoribosyl-AMP + H2O <=> 5-(5-Phospho-D-ribosylaminoformimino)-1-(5-phosphoribosyl)-imidazole-4-carboxamide (R04037, EC 3.5.4.19). Catalysed by phosphoribosyl-AMP cyclohydrolase / phosphoribosyl-ATP pyrophosphohydrolase: hisIE.
4. 5-(5-Phospho-D-ribosylaminoformimino)-1-(5-phosphoribosyl)-imidazole-4-carboxamide <=> N-(5'-Phospho-D-1'-ribulosylformimino)-5-amino-1-(5''-phospho-D-ribosyl)-4-imidazolecarboxamide. Reaction R04640.
5. N-(5'-Phospho-D-1'-ribulosylformimino)-5-amino-1-(5''-phospho-D-ribosyl)-4-imidazolecarboxamide <=> D-erythro-1-(Imidazol-4-yl)glycerol 3-phosphate. N-(5'-Phospho-D-1'-ribulosylformimino)-5-amino-1-(5''-phospho-D-ribosyl)-4-imidazolecarboxamide + L-Glutamine <=> D-erythro-1-(Imidazol-4-yl)glycerol 3-phosphate + 1-(5'-Phosphoribosyl)-5-amino-4-imidazolecarboxamide + L-Glutamate (R04558, EC 4.3.2.10). Catalysed by imidazole glycerol-phosphate synthase subunit HisF: hisF (WCX18_12770); imidazole glycerol-phosphate synthase subunit HisH: hisH (WCX18_09985).
6. D-erythro-1-(Imidazol-4-yl)glycerol 3-phosphate <=> 3-(Imidazol-4-yl)-2-oxopropyl phosphate. Reaction R03457.
7. 3-(Imidazol-4-yl)-2-oxopropyl phosphate <=> L-Histidinol phosphate. L-Histidinol phosphate + 2-Oxoglutarate <=> 3-(Imidazol-4-yl)-2-oxopropyl phosphate + L-Glutamate (R03243, EC 2.6.1.9). Catalysed by histidinol-phosphate aminotransferase: hisC (WCX18_10650).
8. L-Histidinol phosphate <=> L-Histidinol. L-Histidinol phosphate + H2O <=> L-Histidinol + Orthophosphate (R03013, EC 3.1.3.15). Catalysed by histidinol-phosphatase (PHP family): WCX18_02135.
9. L-Histidinol <=> L-Histidinal. L-Histidinol + NAD+ <=> L-Histidinal + NADH + H+ (R03012, EC 1.1.1.23). Catalysed by histidinol dehydrogenase: hisD (WCX18_05070).
10. L-Histidinal <=> L-Histidine. L-Histidinal + H2O + NAD+ <=> L-Histidine + NADH + H+ (R01163, EC 1.1.1.23). Catalysed by histidinol dehydrogenase: hisD.

## Reaction sequence 3 (genes listed for only part of it)
1. L-Glutamate <=> L-Glutamyl-tRNA(Glu). tRNA(Glu) + L-Glutamate + ATP <=> L-Glutamyl-tRNA(Glu) + Diphosphate + AMP (R05578, EC 6.1.1.17). Catalysed by glutamyl-tRNA synthetase: gltX (WCX18_06500), gltX (WCX18_12345).
2. L-Glutamyl-tRNA(Glu) <=> (S)-4-Amino-5-oxopentanoate. L-Glutamyl-tRNA(Glu) + NADPH + H+ <=> (S)-4-Amino-5-oxopentanoate + tRNA(Glu) + NADP+ (R04109, EC 1.2.1.70). Catalysed by glutamyl-tRNA reductase: hemA (WCX18_04595).
3. (S)-4-Amino-5-oxopentanoate <=> 5-Aminolevulinate. 5-Aminolevulinate <=> (S)-4-Amino-5-oxopentanoate (R02272, EC 5.4.3.8). Catalysed by glutamate-1-semialdehyde 2,1-aminomutase: hemL (WCX18_06185).
4. 5-Aminolevulinate <=> Porphobilinogen. 2 5-Aminolevulinate <=> Porphobilinogen + 2 H2O (R00036, EC 4.2.1.24). Catalysed by porphobilinogen synthase: hemB (WCX18_03105).
5. Porphobilinogen <=> Hydroxymethylbilane. 4 Porphobilinogen + H2O <=> Hydroxymethylbilane + 4 Ammonia (R00084, EC 2.5.1.61). Catalysed by hydroxymethylbilane synthase: hemC (WCX18_04615).
6. Hydroxymethylbilane <=> Uroporphyrinogen III. Reaction R03165.
7. Uroporphyrinogen III <=> Coproporphyrinogen III. Uroporphyrinogen III <=> Coproporphyrinogen III + 4 CO2 (R03197, EC 4.1.1.37). Catalysed by uroporphyrinogen decarboxylase: hemE (WCX18_10925).
8. Coproporphyrinogen III <=> Protoporphyrinogen IX. Coproporphyrinogen III + 2 S-Adenosyl-L-methionine <=> Protoporphyrinogen IX + 2 CO2 + 2 L-Methionine + 2 5'-Deoxyadenosine (R06895, EC 1.3.98.3). Catalysed by oxygen-independent coproporphyrinogen III oxidase: hemN (WCX18_09780).
9. Protoporphyrinogen IX => Protoporphyrin. Protoporphyrinogen IX + 3 Acceptor <=> Protoporphyrin + 3 Reduced acceptor (R12605, EC 1.3.99.-). Catalysed by protoporphyrinogen IX oxidase: hemJ (WCX18_03150).
10. Protoporphyrin <=> Heme. Protoporphyrin + Fe2+ <=> Heme + 2 H+ (R00310, EC 4.98.1.1). Catalysed by protoporphyrin/coproporphyrin ferrochelatase: hemH (WCX18_06670).

## Reaction sequence 4 (genes listed for only part of it)
1. Phosphoenolpyruvate + D-Erythrose 4-phosphate <=> 2-Dehydro-3-deoxy-D-arabino-heptonate 7-phosphate. Reaction R01826.
2. 2-Dehydro-3-deoxy-D-arabino-heptonate 7-phosphate <=> 3-Dehydroquinate. 2-Dehydro-3-deoxy-D-arabino-heptonate 7-phosphate <=> 3-Dehydroquinate + Orthophosphate (R03083, EC 4.2.3.4). Catalysed by 3-dehydroquinate synthase: aroB (WCX18_05995).
3. 3-Dehydroquinate <=> 3-Dehydroshikimate. 3-Dehydroquinate <=> 3-Dehydroshikimate + H2O (R03084, EC 4.2.1.10). Catalysed by 3-dehydroquinate dehydratase II: aroQ (WCX18_05035).
4. 3-Dehydroshikimate <=> Shikimate. Reaction R02413.
5. Shikimate <=> Shikimate 3-phosphate. Reaction R02412.
6. Shikimate 3-phosphate <=> 5-O-(1-Carboxyvinyl)-3-phosphoshikimate. Phosphoenolpyruvate + Shikimate 3-phosphate <=> Orthophosphate + 5-O-(1-Carboxyvinyl)-3-phosphoshikimate (R03460, EC 2.5.1.19). Catalysed by 3-phosphoshikimate 1-carboxyvinyltransferase: aroA (WCX18_04650).
7. 5-O-(1-Carboxyvinyl)-3-phosphoshikimate <=> Chorismate. 5-O-(1-Carboxyvinyl)-3-phosphoshikimate <=> Chorismate + Orthophosphate (R01714, EC 4.2.3.5). Catalysed by chorismate synthase: aroC (WCX18_01190).

## Reaction sequence 5
1. L-Serine <=> O-Acetyl-L-serine. L-Serine + Acetyl-CoA <=> O-Acetyl-L-serine + CoA (R00586, EC 2.3.1.30). Catalysed by serine O-acetyltransferase: cysE (WCX18_04990).
2. O-Acetyl-L-serine + Hydrogen sulfide <=> L-Cysteine. O-Acetyl-L-serine + Hydrogen sulfide <=> L-Cysteine + Acetate (R00897, EC 2.5.1.47). Catalysed by cysteine synthase: cysK (WCX18_02360), cysK (WCX18_12745).

## Reaction sequence 6 (genes listed for only part of it)
1. 3-Methyl-2-oxobutanoic acid + Acetyl-CoA <=> alpha-Isopropylmalate. alpha-Isopropylmalate + CoA <=> Acetyl-CoA + 3-Methyl-2-oxobutanoic acid + H2O (R01213, EC 2.3.3.13). Catalysed by 2-isopropylmalate synthase: leuA (WCX18_02120).
2. alpha-Isopropylmalate <=> (2R,3S)-3-Isopropylmalate. Reaction R03968 then R04001.
3. (2R,3S)-3-Isopropylmalate => 4-Methyl-2-oxopentanoate. (2R,3S)-3-Isopropylmalate + NAD+ <=> (2S)-2-Isopropyl-3-oxosuccinate + NADH + H+ (R04426, EC 1.1.1.85). Catalysed by 3-isopropylmalate dehydrogenase: leuB (WCX18_06215). Then: 4-Methyl-2-oxopentanoate + CO2 <=> (2S)-2-Isopropyl-3-oxosuccinate (R01652). Non-enzymatic.

## Reaction sequence 7 (genes listed for only part of it)
1. D-Glucose 1-phosphate <=> dTDP-glucose. Reaction R02328.
2. dTDP-glucose <=> dTDP-4-oxo-6-deoxy-D-glucose. dTDP-glucose <=> dTDP-4-oxo-6-deoxy-D-glucose + H2O (R06513, EC 4.2.1.46). Catalysed by dTDP-glucose 4,6-dehydratase: rfbB (WCX18_11555).
3. dTDP-4-oxo-6-deoxy-D-glucose <=> dTDP-4-dehydro-beta-L-rhamnose. Reaction R06514.
4. dTDP-4-dehydro-beta-L-rhamnose <=> dTDP-L-rhamnose. dTDP-L-rhamnose + NADP+ <=> dTDP-4-dehydro-beta-L-rhamnose + NADPH + H+ (R02777, EC 1.1.1.133). Catalysed by dTDP-4-dehydrorhamnose reductase: rfbD (WCX18_11560).

## Reaction sequence 8 (genes listed for only part of it)
1. L-Glutamyl-tRNA(Glu) <=> (S)-4-Amino-5-oxopentanoate. Reaction R04109 (hemA), as in step 2 of reaction sequence 3.
2. (S)-4-Amino-5-oxopentanoate <=> 5-Aminolevulinate. Reaction R02272 (hemL), as in step 3 of reaction sequence 3.
3. 5-Aminolevulinate <=> Porphobilinogen. Reaction R00036 (hemB), as in step 4 of reaction sequence 3.
4. Porphobilinogen <=> Hydroxymethylbilane. Reaction R00084 (hemC), as in step 5 of reaction sequence 3.
5. Hydroxymethylbilane <=> Uroporphyrinogen III. Reaction R03165.
6. Uroporphyrinogen III <=> Precorrin 2. 2 S-Adenosyl-L-methionine + Uroporphyrinogen III <=> 2 S-Adenosyl-L-homocysteine + Precorrin 2 (R03194, EC 2.1.1.107). Catalysed by uroporphyrin-III C-methyltransferase / precorrin-2 dehydrogenase / sirohydrochlorin ferrochelatase: cobA (WCX18_03565), cobA (WCX18_12710).
7. Precorrin 2 <=> Sirohydrochlorin. Precorrin 2 + NAD+ <=> Sirohydrochlorin + NADH + H+ (R03947, EC 1.3.1.76). Catalysed by uroporphyrin-III C-methyltransferase / precorrin-2 dehydrogenase / sirohydrochlorin ferrochelatase: cobA.
8. Sirohydrochlorin <=> Siroheme. Siroheme + 2 H+ <=> Fe2+ + Sirohydrochlorin (R02864, EC 4.99.1.4). Catalysed by uroporphyrin-III C-methyltransferase / precorrin-2 dehydrogenase / sirohydrochlorin ferrochelatase: cobA.

## Reaction sequence 9 (genes listed for only part of it)
1. L-Aspartate <=> 4-Phospho-L-aspartate. Reaction R00480.
2. 4-Phospho-L-aspartate <=> L-Aspartate 4-semialdehyde. Reaction R02291.
3. L-Aspartate 4-semialdehyde <=> (2S,4S)-4-Hydroxy-2,3,4,5-tetrahydrodipicolinate. L-Aspartate 4-semialdehyde + Pyruvate <=> (2S,4S)-4-Hydroxy-2,3,4,5-tetrahydrodipicolinate + H2O (R10147, EC 4.3.3.7). Catalysed by 4-hydroxy-tetrahydrodipicolinate synthase: dapA (WCX18_04215).
4. (2S,4S)-4-Hydroxy-2,3,4,5-tetrahydrodipicolinate <=> 2,3,4,5-Tetrahydrodipicolinate. 2,3,4,5-Tetrahydrodipicolinate + NAD+ + H2O <=> (2S,4S)-4-Hydroxy-2,3,4,5-tetrahydrodipicolinate + NADH + H+ (R04198, EC 1.17.1.8). Catalysed by 4-hydroxy-tetrahydrodipicolinate reductase: dapB (WCX18_11760). Alternatively: 2,3,4,5-Tetrahydrodipicolinate + NADP+ + H2O <=> (2S,4S)-4-Hydroxy-2,3,4,5-tetrahydrodipicolinate + NADPH + H+ (R04199, EC 1.17.1.8). Catalysed by 4-hydroxy-tetrahydrodipicolinate reductase: dapB.
5. 2,3,4,5-Tetrahydrodipicolinate <=> LL-2,6-Diaminoheptanedioate. Reaction R07613.
6. LL-2,6-Diaminoheptanedioate <=> meso-2,6-Diaminoheptanedioate (R02735, EC 5.1.1.7). Catalysed by diaminopimelate epimerase: dapF (WCX18_01235).
7. meso-2,6-Diaminoheptanedioate <=> L-Lysine. meso-2,6-Diaminoheptanedioate <=> L-Lysine + CO2 (R00451, EC 4.1.1.20). Catalysed by diaminopimelate decarboxylase: lysA (WCX18_10665).

## Reaction sequence 10 (genes listed for only part of it)
1. Ammonia <=> L-Glutamine. ATP + L-Glutamate + Ammonia <=> ADP + Orthophosphate + L-Glutamine (R00253, EC 6.3.1.2). Catalysed by glutamine synthetase: glnA (WCX18_02130).
2. L-Glutamine <=> Carbamoyl phosphate. 2 ATP + L-Glutamine + HCO3- + H2O <=> 2 ADP + Orthophosphate + L-Glutamate + Carbamoyl phosphate (R00575, EC 6.3.5.5). Catalysed by carbamoyl-phosphate synthase large subunit: carB (WCX18_09330); carbamoyl-phosphate synthase small subunit: carA (WCX18_00995).
3. Carbamoyl phosphate <=> L-Citrulline. Carbamoyl phosphate + L-Ornithine <=> Orthophosphate + L-Citrulline (R01398, EC 2.1.3.3). Catalysed by ornithine carbamoyltransferase: argF (WCX18_03110).
4. L-Citrulline <=> N-(L-Arginino)succinate. Reaction R01954.
5. N-(L-Arginino)succinate <=> L-Arginine. N-(L-Arginino)succinate <=> Fumarate + L-Arginine (R01086, EC 4.3.2.1). Catalysed by argininosuccinate lyase: argH (WCX18_04625).
6. L-Arginine <=> CO2 + Ammonia. Reaction R13308.

## Reaction sequence 11 (genes listed for only part of it)
1. L-Valine <=> 3-Methyl-2-oxobutanoic acid. Reaction R01214.
2. 3-Methyl-2-oxobutanoic acid <=> 2-Dehydropantoate. 5,10-Methylenetetrahydrofolate + 3-Methyl-2-oxobutanoic acid + H2O <=> Tetrahydrofolate + 2-Dehydropantoate (R01226, EC 2.1.2.11). Catalysed by 3-methyl-2-oxobutanoate hydroxymethyltransferase: panB (WCX18_10410).
3. 2-Dehydropantoate <=> (R)-Pantoate. Reaction R02472.
4. New starting compound: L-Aspartate <=> beta-Alanine. L-Aspartate <=> beta-Alanine + CO2 (R00489, EC 4.1.1.11). Catalysed by aspartate 1-decarboxylase: panD (WCX18_11865).
5. (R)-Pantoate + beta-Alanine <=> Pantothenate. ATP + (R)-Pantoate + beta-Alanine <=> AMP + Diphosphate + Pantothenate (R02473, EC 6.3.2.1). Catalysed by pantoate--beta-alanine ligase: panC (WCX18_02045).

## Further reactions
* GTP <=> 2,5-Diamino-6-(5-phospho-D-ribosylamino)pyrimidin-4(3H)-one. GTP + 4 H2O <=> Formate + 2,5-Diamino-6-(5-phospho-D-ribosylamino)pyrimidin-4(3H)-one + 2 Orthophosphate (R00425, EC 3.5.4.25). Catalysed by GTP cyclohydrolase II: ribA (WCX18_03100).
* 2,5-Diamino-6-(5-phospho-D-ribosylamino)pyrimidin-4(3H)-one <=> 5-Amino-6-(5'-phosphoribosylamino)uracil. 2,5-Diamino-6-(5-phospho-D-ribosylamino)pyrimidin-4(3H)-one + H2O <=> 5-Amino-6-(5'-phosphoribosylamino)uracil + Ammonia (R03459, EC 3.5.4.26). Catalysed by diaminohydroxyphosphoribosylaminopyrimidine deaminase / 5-amino-6-(5-phosphoribosylamino)uracil reductase: ribD (WCX18_09420).
* 5-Amino-6-(5'-phosphoribosylamino)uracil <=> 5-Amino-6-(5'-phospho-D-ribitylamino)uracil. 5-Amino-6-(5'-phospho-D-ribitylamino)uracil + NADP+ <=> 5-Amino-6-(5'-phosphoribosylamino)uracil + NADPH + H+ (R03458, EC 1.1.1.193). Catalysed by diaminohydroxyphosphoribosylaminopyrimidine deaminase / 5-amino-6-(5-phosphoribosylamino)uracil reductase: ribD.
* 5-Amino-6-(1-D-ribitylamino)uracil + L-3,4-Dihydroxybutan-2-one 4-phosphate <=> 6,7-Dimethyl-8-(D-ribityl)lumazine. 5-Amino-6-(1-D-ribitylamino)uracil + L-3,4-Dihydroxybutan-2-one 4-phosphate <=> 6,7-Dimethyl-8-(D-ribityl)lumazine + 2 H2O + Orthophosphate (R04457, EC 2.5.1.78). Catalysed by 6,7-dimethyl-8-ribityllumazine synthase: ribE (WCX18_10330).
* 6,7-Dimethyl-8-(D-ribityl)lumazine <=> Riboflavin. 2 6,7-Dimethyl-8-(D-ribityl)lumazine <=> Riboflavin + 5-Amino-6-(1-D-ribitylamino)uracil (R00066, EC 2.5.1.9). Catalysed by riboflavin synthase: ribE (WCX18_00840).
* 4-Hydroxybenzoate + all-trans-Polyprenyl diphosphate <=> 4-Hydroxy-3-polyprenylbenzoate. all-trans-Polyprenyl diphosphate + 4-Hydroxybenzoate <=> 4-Hydroxy-3-polyprenylbenzoate + Diphosphate (R05000, EC 2.5.1.39). Catalysed by 4-hydroxybenzoate polyprenyltransferase: mqnP (WCX18_11245).
* D-Mannose 6-phosphate <=> D-Mannose 1-phosphate (R01818, EC 5.4.2.8). Catalysed by phosphomannomutase / phosphoglucomutase: WCX18_11420.
* D-Glyceraldehyde 3-phosphate + Pyruvate <=> 1-Deoxy-D-xylulose 5-phosphate. Pyruvate + D-Glyceraldehyde 3-phosphate <=> 1-Deoxy-D-xylulose 5-phosphate + CO2 (R05636, EC 2.2.1.7). Catalysed by 1-deoxy-D-xylulose-5-phosphate synthase: dxs (WCX18_10640).
* 1-Deoxy-D-xylulose 5-phosphate <=> 2-C-Methyl-D-erythritol 4-phosphate. 2-C-Methyl-D-erythritol 4-phosphate + NADP+ <=> 1-Deoxy-D-xylulose 5-phosphate + NADPH + H+ (R05688, EC 1.1.1.267). Catalysed by 1-deoxy-D-xylulose-5-phosphate reductoisomerase: dxr (WCX18_00920).
* 2-C-Methyl-D-erythritol 2,4-cyclodiphosphate <=> 1-Hydroxy-2-methyl-2-butenyl 4-diphosphate. 2-C-Methyl-D-erythritol 2,4-cyclodiphosphate + 2 Reduced ferredoxin <=> 1-Hydroxy-2-methyl-2-butenyl 4-diphosphate + H2O + 2 Oxidized ferredoxin (R08689, EC 1.17.7.1). Catalysed by (E)-4-hydroxy-3-methylbut-2-enyl-diphosphate synthase: ispG (WCX18_03025).
* 2-C-Methyl-D-erythritol 2,4-cyclodiphosphate <=> 1-Hydroxy-2-methyl-2-butenyl 4-diphosphate. 1-Hydroxy-2-methyl-2-butenyl 4-diphosphate + H2O + Oxidized flavodoxin <=> 2-C-Methyl-D-erythritol 2,4-cyclodiphosphate + Reduced flavodoxin (R10859, EC 1.17.7.3). Catalysed by (E)-4-hydroxy-3-methylbut-2-enyl-diphosphate synthase: ispG.
* Anthraniloyl-CoA <=> 2-Methylquinolin-4-ol. Anthraniloyl-CoA + 2 Malonyl-CoA <=> 2-Methylquinolin-4-ol + 3 CO2 + 3 CoA (R12049, EC 2.3.1.-). Catalysed by acyl carrier protein: acpP (WCX18_02205).
* Indoleglycerol phosphate <=> Indole. Indoleglycerol phosphate <=> Indole + D-Glyceraldehyde 3-phosphate (R02340, EC 4.2.1.20). Catalysed by tryptophan synthase alpha chain: trpA (WCX18_10405).
* L-Methionine <=> S-Adenosyl-L-methionine. Orthophosphate + Diphosphate + S-Adenosyl-L-methionine <=> ATP + L-Methionine + H2O (R00177, EC 2.5.1.6). Catalysed by S-adenosylmethionine synthetase: metK (WCX18_03180).
* Citrate <=> cis-Aconitate. Citrate <=> cis-Aconitate + H2O (R01325, EC 4.2.1.3). Catalysed by aconitate hydratase 2 / 2-methylisocitrate dehydratase: acnB (WCX18_05225).
* cis-Aconitate <=> Isocitrate. Isocitrate <=> cis-Aconitate + H2O (R01900, EC 4.2.1.3). Catalysed by aconitate hydratase 2 / 2-methylisocitrate dehydratase: acnB.
* (S)-Malate <=> Oxaloacetate. (S)-Malate + NAD+ <=> Oxaloacetate + NADH + H+ (R00342, EC 1.1.1.37). Catalysed by malate dehydrogenase: mdh (WCX18_06595).
* Amylose <=> Starch (R02110, EC 2.4.1.18). Catalysed by 1,4-alpha-glucan branching enzyme: glgB (WCX18_06785).
* Indoleglycerol phosphate <=> L-Tryptophan. L-Serine + Indoleglycerol phosphate <=> L-Tryptophan + D-Glyceraldehyde 3-phosphate + H2O (R02722, EC 4.2.1.20). Catalysed by tryptophan synthase alpha chain: trpA.
* L-Homoserine <=> O-Phospho-L-homoserine. ATP + L-Homoserine <=> ADP + O-Phospho-L-homoserine (R01771, EC 2.7.1.39). Catalysed by homoserine kinase: thrB (WCX18_09445).
* O-Phospho-L-homoserine <=> L-Threonine. O-Phospho-L-homoserine + H2O <=> L-Threonine + Orthophosphate (R01466, EC 4.2.3.1). Catalysed by threonine synthase: thrC (WCX18_07145).
* Chorismate <=> Prephenate (R01715, EC 5.4.99.5). Catalysed by chorismate mutase / prephenate dehydratase: pheA (WCX18_10655).
* Prephenate <=> Phenylpyruvate. Prephenate <=> Phenylpyruvate + H2O + CO2 (R01373, EC 4.2.1.51). Catalysed by chorismate mutase / prephenate dehydratase: pheA.
* Phenylpyruvate <=> L-Phenylalanine. L-Phenylalanine + 2-Oxoglutarate <=> Phenylpyruvate + L-Glutamate (R00694, EC 2.6.1.9). Catalysed by histidinol-phosphate aminotransferase: hisC.
* L-Arogenate <=> L-Phenylalanine. L-Arogenate <=> L-Phenylalanine + H2O + CO2 (R00691, EC 4.2.1.51). Catalysed by chorismate mutase / prephenate dehydratase: pheA.
* Acetyl-CoA <=> Malonyl-CoA. ATP + Acetyl-CoA + HCO3- <=> ADP + Orthophosphate + Malonyl-CoA (R00742, EC 6.4.1.2). Catalysed by acetyl-CoA carboxylase carboxyl transferase subunit beta: accD (WCX18_05465); acetyl-CoA carboxylase biotin carboxyl carrier protein: accB (WCX18_12330).
* Acetate <=> Acetyl-CoA. ATP + Acetate + CoA <=> AMP + Diphosphate + Acetyl-CoA (R00235, EC 6.2.1.1). Catalysed by acetyl-CoA synthetase: acs (WCX18_09220).
* Malonyl-CoA <=> Dodecanoyl-[acyl-carrier protein]. Malonyl-CoA + Acetyl-CoA <=> Dodecanoyl-[acyl-carrier protein] (R11671). Catalysed by enoyl-[acyl-carrier protein] reductase I: fabI (WCX18_02780).
* Oxaloacetate <=> Phosphoenolpyruvate. ATP + Oxaloacetate <=> ADP + Phosphoenolpyruvate + CO2 (R00341, EC 4.1.1.49). Catalysed by phosphoenolpyruvate carboxykinase (ATP): pckA (WCX18_02915).
* Pyruvate <=> Phosphoenolpyruvate. ATP + Pyruvate <=> ADP + Phosphoenolpyruvate (R00200, EC 2.7.1.40). Catalysed by pyruvate kinase: WCX18_08850.
* Pyruvate <=> Acetyl-CoA. 2 Reduced ferredoxin + Acetyl-CoA + CO2 + 2 H+ <=> 2 Oxidized ferredoxin + Pyruvate + CoA (R01196, EC 1.2.7.1). Catalysed by pyruvate-ferredoxin/flavodoxin oxidoreductase: nifJ (WCX18_10165).
* L-Tyrosine <=> 3-(4-Hydroxyphenyl)pyruvate. L-Tyrosine + 2-Oxoglutarate <=> 3-(4-Hydroxyphenyl)pyruvate + L-Glutamate (R00734, EC 2.6.1.9). Catalysed by histidinol-phosphate aminotransferase: hisC.
* Dimethylallyl diphosphate <=> tRNA containing 6-isopentenyladenosine. Dimethylallyl diphosphate + tRNA adenine <=> Diphosphate + tRNA containing 6-isopentenyladenosine (R01122, EC 2.5.1.75). Catalysed by tRNA dimethylallyltransferase: miaA (WCX18_11255).
* 3-[(1-Carboxyvinyl)oxy]benzoate <=> 6-Amino-6-deoxyfutalosine. S-Adenosyl-L-methionine + 3-[(1-Carboxyvinyl)oxy]benzoate + H2O <=> 6-Amino-6-deoxyfutalosine + L-Methionine + HCO3- (R10667, EC 2.5.1.120). Catalysed by aminodeoxyfutalosine synthase: mqnE (WCX18_10875).
* Dehypoxanthine futalosine <=> Cyclic dehypoxanthine futalosine. Dehypoxanthine futalosine + S-Adenosyl-L-methionine <=> Cyclic dehypoxanthine futalosine + 5'-Deoxyadenosine + L-Methionine (R08588, EC 1.21.98.1). Catalysed by cyclic dehypoxanthinyl futalosine synthase: WCX18_10320.
* Isochorismate <=> Salicylate. Isochorismate <=> Salicylate + Pyruvate (R06602, EC 4.2.99.21). Catalysed by isochorismate pyruvate lyase: WCX18_06975.
* (S)-2-Acetolactate <=> (R)-Acetoin. (S)-2-Acetolactate <=> (R)-Acetoin + CO2 (R02948, EC 4.1.1.5). Catalysed by acetolactate decarboxylase: budA (WCX18_07715).
* L-Glutamate <=> 2-Oxoglutarate. 2 L-Glutamate + NADP+ <=> L-Glutamine + 2-Oxoglutarate + NADPH + H+ (R00114, EC 1.4.1.13). Catalysed by glutamate synthase (NADPH) large chain: gltB (WCX18_05455).
* L-Glutamate <=> L-Glutamyl 5-phosphate. ATP + L-Glutamate <=> ADP + L-Glutamyl 5-phosphate (R00239, EC 2.7.2.11). Catalysed by glutamate 5-kinase: proB (WCX18_00115), proB (WCX18_02165), proB (WCX18_03940).
* N-Acetyl-L-glutamate <=> N-Acetyl-L-glutamate 5-phosphate. ATP + N-Acetyl-L-glutamate <=> ADP + N-Acetyl-L-glutamate 5-phosphate (R02649, EC 2.7.2.8). Catalysed by acetylglutamate kinase: argB (WCX18_07175).
* Uroporphyrinogen I <=> Coproporphyrinogen I. Uroporphyrinogen I <=> Coproporphyrinogen I + 4 CO2 (R04972, EC 4.1.1.37). Catalysed by uroporphyrinogen decarboxylase: hemE.
* 3-Phospho-D-glycerate <=> 3-Phosphonooxypyruvate. 3-Phospho-D-glycerate + NAD+ <=> 3-Phosphonooxypyruvate + NADH + H+ (R01513, EC 1.1.1.95). Catalysed by D-3-phosphoglycerate dehydrogenase / 2-oxoglutarate reductase: serA (WCX18_04665).
* L-Serine <=> Pyruvate. L-Serine <=> Pyruvate + Ammonia (R00220, EC 4.3.1.19). Catalysed by threonine dehydratase: ilvA (WCX18_04950).
* L-Serine <=> O-Phospho-L-serine. O-Phospho-L-serine + H2O <=> L-Serine + Orthophosphate (R00582, EC 3.1.3.3). Catalysed by phosphoserine phosphatase: serB (WCX18_03230).
* L-Cystathionine <=> L-Homocysteine. L-Cystathionine + H2O <=> L-Homocysteine + Ammonia + Pyruvate (R01286, EC 4.4.1.13). Catalysed by cysteine-S-conjugate beta-lyase: WCX18_10455.
* L-Homocysteine <=> L-Methionine. 5-Methyltetrahydrofolate + L-Homocysteine <=> Tetrahydrofolate + L-Methionine (R00946, EC 2.1.1.13). Catalysed by 5-methyltetrahydrofolate--homocysteine methyltransferase: metH (WCX18_00980).
* L-Homocysteine <=> L-Methionine. 5-Methyltetrahydropteroyltri-L-glutamate + L-Homocysteine <=> Tetrahydropteroyltri-L-glutamate + L-Methionine (R04405, EC 2.1.1.14). Catalysed by 5-methyltetrahydropteroyltriglutamate--homocysteine methyltransferase: metE (WCX18_07075).
* 2-Phospho-D-glycerate <=> Phosphoenolpyruvate. 2-Phospho-D-glycerate <=> Phosphoenolpyruvate + H2O (R00658, EC 4.2.1.11). Catalysed by enolase 1/2/3: eno (WCX18_00965).
* 2-Phospho-D-glycerate <=> 3-Phospho-D-glycerate (R01518, EC 5.4.2.12). Catalysed by 2,3-bisphosphoglycerate-independent phosphoglycerate mutase: gpmI (WCX18_02195).
* Ammonia <=> L-Glutamine. L-Glutamine + H2O <=> L-Glutamate + Ammonia (R00256, EC 3.5.1.2, 6.3.5.5). Catalysed by carbamoyl-phosphate synthase large subunit: carB; carbamoyl-phosphate synthase small subunit: carA; phosphoribosylformylglycinamidine synthase subunit PurQ / glutaminase: purQ (WCX18_08465).
* ADP <=> ATP. ATP + NDP <=> ADP + Nucleoside triphosphate (R00331, EC 2.7.4.6). Catalysed by nucleoside-diphosphate kinase: ndk (WCX18_03190).
* N-Acetyl-L-glutamate 5-semialdehyde <=> N-Acetyl-L-glutamate 5-phosphate. N-Acetyl-L-glutamate 5-semialdehyde + Orthophosphate + NADP+ <=> N-Acetyl-L-glutamate 5-phosphate + NADPH + H+ (R03443, EC 1.2.1.38). Catalysed by N-acetyl-gamma-glutamyl-phosphate reductase: argC (WCX18_10485).
* D-Ribulose 5-phosphate <=> D-Xylulose 5-phosphate (R01529, EC 5.1.3.1). Catalysed by ribulose-phosphate 3-epimerase: rpe (WCX18_02230).
* D-Fructose 1,6-bisphosphate <=> Glycerone phosphate + D-Glyceraldehyde 3-phosphate (R01068, EC 4.1.2.13). Catalysed by fructose-bisphosphate aldolase, class II: fbaA (WCX18_07260).
* D-Glyceraldehyde 3-phosphate + D-Fructose 6-phosphate <=> D-Erythrose 4-phosphate + D-Xylulose 5-phosphate. D-Fructose 6-phosphate + D-Glyceraldehyde 3-phosphate <=> D-Erythrose 4-phosphate + D-Xylulose 5-phosphate (R01067, EC 2.2.1.1). Catalysed by transketolase: tkt (WCX18_11850).
* D-Glyceraldehyde 3-phosphate + Sedoheptulose 7-phosphate <=> D-Xylulose 5-phosphate + D-Ribose 5-phosphate. Sedoheptulose 7-phosphate + D-Glyceraldehyde 3-phosphate <=> D-Ribose 5-phosphate + D-Xylulose 5-phosphate (R01641, EC 2.2.1.1). Catalysed by transketolase: tkt.
* D-Ribose 5-phosphate <=> D-Ribulose 5-phosphate (R01056, EC 5.3.1.6). Catalysed by ribose 5-phosphate isomerase B: rpiB (WCX18_06145).
* Indole <=> L-Tryptophan. L-Serine + Indole <=> L-Tryptophan + H2O (R00674, EC 4.2.1.20). Catalysed by tryptophan synthase alpha chain: trpA.
* Urea-1-carboxylate <=> CO2. Urea-1-carboxylate + H2O <=> 2 CO2 + 2 Ammonia (R00005, EC 3.5.1.54). Catalysed by allophanate hydrolase: atzF (WCX18_05960).
* L-Arginine <=> Agmatine. L-Arginine <=> Agmatine + CO2 (R00566, EC 4.1.1.19). Catalysed by arginine decarboxylase: speA (WCX18_04995).
* N1-[(S)-3-amino-3-carboxypropyl]agmatine <=> N1-(3-Aminopropyl)agmatine. N1-[(S)-3-amino-3-carboxypropyl]agmatine <=> N1-(3-Aminopropyl)agmatine + CO2 (R13284, EC 4.1.1.127). Catalysed by carboxyaminopropylagmatine decarboxylase: nspC (WCX18_05880).
* (S)-Malate <=> Fumarate. (S)-Malate <=> Fumarate + H2O (R01082, EC 4.2.1.2). Catalysed by fumarate hydratase, class II: fumC (WCX18_06590).
* D-Glucose 1-phosphate <=> alpha-D-Glucose 6-phosphate (R00959, EC 5.4.2.2). Catalysed by phosphoglucomutase: pgm (WCX18_00160); phosphomannomutase / phosphoglucomutase: WCX18_11420.
* beta-D-Glucose 6-phosphate <=> D-Glucono-1,5-lactone 6-phosphate. beta-D-Glucose 6-phosphate + NADP+ <=> D-Glucono-1,5-lactone 6-phosphate + NADPH + H+ (R02736, EC 1.1.1.363, 1.1.1.49). Catalysed by glucose-6-phosphate 1-dehydrogenase: zwf (WCX18_00055).
* D-Glucono-1,5-lactone 6-phosphate <=> 6-Phospho-D-gluconate. D-Glucono-1,5-lactone 6-phosphate + H2O <=> 6-Phospho-D-gluconate (R02035, EC 3.1.1.31). Catalysed by 6-phosphogluconolactonase: pgl (WCX18_00060).
* beta-D-Glucose 6-phosphate <=> D-Glucono-1,5-lactone 6-phosphate. beta-D-Glucose 6-phosphate + NAD+ <=> D-Glucono-1,5-lactone 6-phosphate + NADH + H+ (R10907, EC 1.1.1.363). Catalysed by glucose-6-phosphate 1-dehydrogenase: zwf.
* D-Glucose 1-phosphate <=> D-Glucose 6-phosphate (R08639, EC 5.4.2.2). Catalysed by phosphoglucomutase: pgm; phosphomannomutase / phosphoglucomutase: WCX18_11420.
* D-Glucose 6-phosphate <=> D-Glucose. ATP + D-Glucose <=> ADP + D-Glucose 6-phosphate (R00299, EC 2.7.1.2). Catalysed by glucokinase: glk (WCX18_03675).
* Starch <=> D-Glucose 1-phosphate. Starch + Orthophosphate <=> Amylose + D-Glucose 1-phosphate (R02111, EC 2.4.1.1). Catalysed by glycogen phosphorylase: glgP (WCX18_06775); 4-alpha-glucanotransferase: malQ (WCX18_02510).
* Succinate <=> Succinyl-CoA. ATP + Succinate + CoA <=> ADP + Orthophosphate + Succinyl-CoA (R00405, EC 6.2.1.5). Catalysed by succinyl-CoA synthetase alpha subunit: sucD (WCX18_06580); succinyl-CoA synthetase beta subunit: sucC (WCX18_06585).
* Succinate <=> Fumarate. Quinone + Succinate <=> Hydroquinone + Fumarate (R02164, EC 1.3.5.1). Catalysed by succinate dehydrogenase flavoprotein subunit: WCX18_00590.
* L-Threonine <=> 2-Oxobutanoate. L-Threonine <=> 2-Oxobutanoate + Ammonia (R00996, EC 4.3.1.19). Catalysed by threonine dehydratase: ilvA.
* Fe-coproporphyrin III <=> Coproporphyrin III. Fe-coproporphyrin III + 2 H+ <=> Coproporphyrin III + Fe2+ (R11329, EC 4.99.1.9). Catalysed by protoporphyrin/coproporphyrin ferrochelatase: hemH.
* Aminofructose 6-phosphate <=> Iminoerythrose 4-phosphate. Aminofructose 6-phosphate + D-Ribose 5-phosphate <=> Iminoerythrose 4-phosphate + Sedoheptulose 7-phosphate (R06590, EC 2.2.1.1). Catalysed by transketolase: tkt.
* IMP <=> 1-(5'-Phosphoribosyl)-5-formamido-4-imidazolecarboxamide. IMP + H2O <=> 1-(5'-Phosphoribosyl)-5-formamido-4-imidazolecarboxamide (R01127, EC 3.5.4.10). Catalysed by phosphoribosylaminoimidazolecarboxamide formyltransferase / IMP cyclohydrolase: purH (WCX18_10045).
* Xanthosine 5'-phosphate <=> Xanthosine. Xanthosine 5'-phosphate + H2O <=> Xanthosine + Orthophosphate (R02719, EC 3.1.3.5). Catalysed by 5'/3'-nucleotidase: surE (WCX18_10515).
* Sulfate <=> Adenylyl sulfate. ATP + Sulfate <=> Diphosphate + Adenylyl sulfate (R00529, EC 2.7.7.4). Catalysed by sulfate adenylyltransferase subunit 1: cysN (WCX18_11600), cysN (WCX18_12725); sulfate adenylyltransferase subunit 2: cysD (WCX18_11605), cysD (WCX18_12730).
* L-Asparagine <=> L-Aspartate. ATP + L-Aspartate + L-Glutamine + H2O <=> AMP + Diphosphate + L-Asparagine + L-Glutamate (R00578, EC 6.3.5.4). Catalysed by asparagine synthase (glutamine-hydrolysing): asnB (WCX18_11455).
* 5-Phosphoribosylamine <=> 5-Phospho-alpha-D-ribose 1-diphosphate. 5-Phosphoribosylamine + Diphosphate + L-Glutamate <=> L-Glutamine + 5-Phospho-alpha-D-ribose 1-diphosphate + H2O (R01072, EC 2.4.2.14). Catalysed by amidophosphoribosyltransferase: purF (WCX18_11755).
* beta-D-Glucose <=> beta-D-Glucose 6-phosphate. ATP + beta-D-Glucose <=> ADP + beta-D-Glucose 6-phosphate (R01600, EC 2.7.1.2). Catalysed by glucokinase: glk.
* Apo-[acyl-carrier protein] <=> Acyl-carrier protein. CoA + Apo-[acyl-carrier protein] <=> Adenosine 3',5'-bisphosphate + Acyl-carrier protein (R01625, EC 2.7.8.7). Catalysed by holo-[acyl-carrier protein] synthase: acpS (WCX18_03730).
* alpha-D-Glucose <=> alpha-D-Glucose 6-phosphate. ATP + alpha-D-Glucose <=> ADP + alpha-D-Glucose 6-phosphate (R01786, EC 2.7.1.2). Catalysed by glucokinase: glk.
* 5-Phosphoribosylamine <=> 5'-Phosphoribosylglycinamide. ATP + 5-Phosphoribosylamine + Glycine <=> ADP + Orthophosphate + 5'-Phosphoribosylglycinamide (R04144, EC 6.3.4.13). Catalysed by phosphoribosylamine---glycine ligase: purD (WCX18_10400).
* 5'-Phosphoribosylglycinamide <=> 5'-Phosphoribosyl-N-formylglycinamide. 10-Formyltetrahydrofolate + 5'-Phosphoribosylglycinamide <=> Tetrahydrofolate + 5'-Phosphoribosyl-N-formylglycinamide (R04325, EC 2.1.2.2). Catalysed by phosphoribosylglycinamide formyltransferase 1: purN (WCX18_00650).
* 5'-Phosphoribosyl-N-formylglycinamide <=> 2-(Formamido)-N1-(5'-phosphoribosyl)acetamidine. ATP + 5'-Phosphoribosyl-N-formylglycinamide + L-Glutamine + H2O <=> ADP + Orthophosphate + 2-(Formamido)-N1-(5'-phosphoribosyl)acetamidine + L-Glutamate (R04463, EC 6.3.5.3). Catalysed by phosphoribosylformylglycinamidine synthase subunit PurS: purS (WCX18_08460); phosphoribosylformylglycinamidine synthase subunit PurQ / glutaminase: purQ; phosphoribosylformylglycinamidine synthase subunit PurL: purL (WCX18_03285).
* 2-(Formamido)-N1-(5'-phosphoribosyl)acetamidine <=> Aminoimidazole ribotide. ATP + 2-(Formamido)-N1-(5'-phosphoribosyl)acetamidine <=> ADP + Orthophosphate + Aminoimidazole ribotide (R04208, EC 6.3.3.1). Catalysed by phosphoribosylformylglycinamidine cyclo-ligase: purM (WCX18_01220).
* 1-(5-Phospho-D-ribosyl)-5-amino-4-imidazolecarboxylate <=> 1-(5'-Phosphoribosyl)-5-amino-4-(N-succinocarboxamide)-imidazole. ATP + 1-(5-Phospho-D-ribosyl)-5-amino-4-imidazolecarboxylate + L-Aspartate <=> ADP + Orthophosphate + 1-(5'-Phosphoribosyl)-5-amino-4-(N-succinocarboxamide)-imidazole (R04591, EC 6.3.2.6). Catalysed by phosphoribosylaminoimidazole-succinocarboxamide synthase: purC (WCX18_08455).
* 1-(5'-Phosphoribosyl)-5-amino-4-(N-succinocarboxamide)-imidazole <=> 1-(5'-Phosphoribosyl)-5-amino-4-imidazolecarboxamide. 1-(5'-Phosphoribosyl)-5-amino-4-(N-succinocarboxamide)-imidazole <=> Fumarate + 1-(5'-Phosphoribosyl)-5-amino-4-imidazolecarboxamide (R04559, EC 4.3.2.2). Catalysed by adenylosuccinate lyase: purB (WCX18_12815).
* 1-(5'-Phosphoribosyl)-5-amino-4-imidazolecarboxamide <=> 1-(5'-Phosphoribosyl)-5-formamido-4-imidazolecarboxamide. 10-Formyltetrahydrofolate + 1-(5'-Phosphoribosyl)-5-amino-4-imidazolecarboxamide <=> Tetrahydrofolate + 1-(5'-Phosphoribosyl)-5-formamido-4-imidazolecarboxamide (R04560, EC 2.1.2.3). Catalysed by phosphoribosylaminoimidazolecarboxamide formyltransferase / IMP cyclohydrolase: purH.
* UDP-glucose <=> D-Glucose 1-phosphate. UTP + D-Glucose 1-phosphate <=> Diphosphate + UDP-glucose (R00289, EC 2.7.7.9). Catalysed by UTP--glucose-1-phosphate uridylyltransferase: galU (WCX18_07845).

## Other genes on the map
* plsX (WCX18_03205): phosphate acyltransferase [K03621; EC 2.3.1.274]
* aguB (WCX18_11400): N-carbamoylputrescine amidase [K12251; EC 3.5.1.53]

Name of this pathway: Biosynthesis of secondary metabolites - Thiomicrolovo zhangzhouensis
KEGG pathway tzh01110
Class: Pathway map

## Modules complete in this genome
* Valine/isoleucine biosynthesis, pyruvate => valine / 2-oxobutanoate => isoleucine (M00019)
* Cysteine biosynthesis, serine => cysteine (M00021)
* Shikimate pathway, phosphoenolpyruvate + erythrose-4P => chorismate (M00022)
* Tryptophan biosynthesis, chorismate => tryptophan (M00023)
* Histidine biosynthesis, PRPP => histidine (M00026)
* Heme biosynthesis, plants and bacteria, glutamate => heme (M00121)
* Leucine biosynthesis, 2-oxoisovalerate => 2-oxoisocaproate (M00432)
* dTDP-L-Rha biosynthesis, Glc-1P => dTDP-L-Rha (M00793)
